One subsystem of Model Exported from COBRA Toolbox (emilpaulitz/PCM), a genome-scale metabolic model of an organism or community that the file does not name: 104 reactions and 37 genes.

1. 2-(3'-methylthio)propylmalate hydroxymutase
   2-(3'-Methylthio)propylmalic acid => 3-(3'-Methylthio)propylmalic acid  (chloroplast)
   Genes: ATYo_0_2G41570
   Note: Imported from aragem model, gpr from Uniprot

2. 2-(3'-methylthio)propylmalate hydroxymutase
   2-(3'-Methylthio)propylmalic acid => 3-(3'-Methylthio)propylmalic acid  (chloroplast)
   Genes: ATYo_0_3G53790
   Note: Imported from aragem model, gpr from Uniprot

3. 2-(3'-methylthio)propylmalate hydroxymutase
   2-(3'-Methylthio)propylmalic acid => 3-(3'-Methylthio)propylmalic acid  (chloroplast)
   Genes: ATYo_0_4G20510
   Note: Imported from aragem model, gpr from Uniprot

4. 2-(3'-methylthio)butylmalate hydroxymutase
   2-(4'-Methylthio)butylmalic acid => 3-(4'-Methylthio)butylmalic acid  (chloroplast)
   Genes: ATYo_0_2G41570
   Note: Imported from aragem model, gpr from Uniprot

5. 2-(3'-methylthio)butylmalate hydroxymutase
   2-(4'-Methylthio)butylmalic acid => 3-(4'-Methylthio)butylmalic acid  (chloroplast)
   Genes: ATYo_0_3G53790
   Note: Imported from aragem model, gpr from Uniprot

6. 2-(3'-methylthio)butylmalate hydroxymutase
   2-(4'-Methylthio)butylmalic acid => 3-(4'-Methylthio)butylmalic acid  (chloroplast)
   Genes: ATYo_0_4G20510
   Note: Imported from aragem model, gpr from Uniprot

7. 2-(3'-methylthio)pentylmalate hydroxymutase
   2-(5'-Methylthio)pentylmalic acid => 3-(5'-Methylthio)pentylmalic acid  (chloroplast)
   Genes: ATYo_0_2G41570
   Note: Imported from aragem model, gpr from Uniprot

8. 2-(3'-methylthio)pentylmalate hydroxymutase
   2-(5'-Methylthio)pentylmalic acid => 3-(5'-Methylthio)pentylmalic acid  (chloroplast)
   Genes: ATYo_0_3G53790
   Note: Imported from aragem model, gpr from Uniprot

9. 2-(3'-methylthio)pentylmalate hydroxymutase
   2-(5'-Methylthio)pentylmalic acid => 3-(5'-Methylthio)pentylmalic acid  (chloroplast)
   Genes: ATYo_0_4G20510
   Note: Imported from aragem model, gpr from Uniprot

10. 2-(3'-methylthio)hexylmalate hydroxymutase
   2-(6'-Methylthio)hexylmalic acid => 3-(6'-Methylthio)hexylmalic acid  (chloroplast)
   Genes: ATYo_0_2G41570
   Note: Imported from aragem model, gpr from Uniprot

11. 2-(3'-methylthio)hexylmalate hydroxymutase
   2-(6'-Methylthio)hexylmalic acid => 3-(6'-Methylthio)hexylmalic acid  (chloroplast)
   Genes: ATYo_0_3G53790
   Note: Imported from aragem model, gpr from Uniprot

12. 2-(3'-methylthio)hexylmalate hydroxymutase
   2-(6'-Methylthio)hexylmalic acid => 3-(6'-Methylthio)hexylmalic acid  (chloroplast)
   Genes: ATYo_0_4G20510
   Note: Imported from aragem model, gpr from Uniprot

13. 2-(3'-methylthio)heptylmalate hydroxymutase
   2-(7'-Methylthio)heptylmalic acid => 3-(7'-Methylthio)heptylmalic acid  (chloroplast)
   Genes: ATYo_0_2G41570
   Note: Imported from aragem model, gpr from Uniprot

14. 2-(3'-methylthio)heptylmalate hydroxymutase
   2-(7'-Methylthio)heptylmalic acid => 3-(7'-Methylthio)heptylmalic acid  (chloroplast)
   Genes: ATYo_0_3G53790
   Note: Imported from aragem model, gpr from Uniprot

15. 2-(3'-methylthio)heptylmalate hydroxymutase
   2-(7'-Methylthio)heptylmalic acid => 3-(7'-Methylthio)heptylmalic acid  (chloroplast)
   Genes: ATYo_0_4G20510
   Note: Imported from aragem model, gpr from Uniprot

16. pyruvate:pyruvate acetaldehydetransferase (decarboxylating);, EC 2.2.1.6
   2 Pyruvate + H+, proton => 2-Acetolactate + CO2, carbon dioxide  (chloroplast)
   Genes: ATYo_0_3G43890

17. (S)-2-Acetolactate pyruvate-lyase (carboxylating), EC 2.2.1.6
   ThPP, Thiamine pyrophosphate + 2-Acetolactate => Pyruvate + 2-(alpha-Hydroxyethyl)thiamine diphosphate  (chloroplast)
   Genes: ATYo_0_3G43890

18. (S)-2-Acetolactate pyruvate-lyase (carboxylating) (reversible), EC 2.2.1.6
   Pyruvate + 2-(alpha-Hydroxyethyl)thiamine diphosphate => ThPP, Thiamine pyrophosphate + 2-Acetolactate  (chloroplast)
   Genes: ATYo_0_3G43890

19. rxn05109
   H2O, water + Pyruvate + [FA0705] CoA 2:0 [Acetyl coenzyme A] + H+, proton => (R)-2-Methylmalate + CoA  (chloroplast)
   Note: Evidence and GPR from Uniprot or BRENDA

20. (R)-2-methylmalate hydro-lyase (2-methylmaleate-forming)
   (R)-2-Methylmalate => H2O, water + 2-Methylmaleate  (chloroplast)
   Genes: ATYo_0_4G20510
   Note: Evidence and GPR from Uniprot or BRENDA

21. acetyl-CoA:oxaloacetate C-acetyltransferase (thioester-hydrolysing), EC 2.3.3.1, 2.3.3.3, 2.3.3.5, 2.3.3.16
   H2O, water + [FA0705] CoA 2:0 [Acetyl coenzyme A] + Oxaloacetate => H+, proton + Citrate + CoA  (chloroplast)

22. acetyl-CoA:L-glutamate N-acetyltransferase
   [FA0705] CoA 2:0 [Acetyl coenzyme A] + Glutamate + H+, proton => N-Acetyl-L-glutamate + CoA  (chloroplast)
   Genes: ATYo_0_2G35960

23. acetyl-CoA:L-glutamate N-acetyltransferase (reversible)
   N-Acetyl-L-glutamate + CoA => [FA0705] CoA 2:0 [Acetyl coenzyme A] + Glutamate + H+, proton  (chloroplast)
   Genes: ATYo_0_2G35960

24. acetyl-CoA:L-glutamate N-acetyltransferase
   [FA0705] CoA 2:0 [Acetyl coenzyme A] + Glutamate + H+, proton => N-Acetyl-L-glutamate + CoA  (chloroplast)
   Genes: ATYo_0_4G45050

25. acetyl-CoA:L-glutamate N-acetyltransferase (reversible)
   N-Acetyl-L-glutamate + CoA => [FA0705] CoA 2:0 [Acetyl coenzyme A] + Glutamate + H+, proton  (chloroplast)
   Genes: ATYo_0_4G45050

26. acetyl-CoA:3-methyl-2-oxobutanoate C-acetyltransferase (thioester-hydrolysing, carboxymethyl-forming);, EC 2.3.3.13
   H2O, water + [FA0705] CoA 2:0 [Acetyl coenzyme A] + 3-Methyl-2-oxobutanoate => H+, proton + alpha-Isopropylmalate + CoA  (chloroplast)
   Genes: ATYo_0_1G27420

27. (2R,3S)-3-methylmalate:NAD+ oxidoreductase
   NADH + 2 H+, proton + 2-Oxobutanoate + CO2, carbon dioxide => D-erythro-3-Methylmalate + NAD+  (chloroplast)
   Genes: ATYo_0_1G72680

28. (2R,3S)-3-methylmalate:NAD+ oxidoreductase (reversible)
   D-erythro-3-Methylmalate + NAD+ => NADH + 2 H+, proton + 2-Oxobutanoate + CO2, carbon dioxide  (chloroplast)
   Genes: ATYo_0_1G72680

29. 2-oxoadipate dehydrogenase complex
   3 H+, proton + 2-Oxoadipate + CoA + NAD+ => NADH + Glutaryl-CoA + CO2, carbon dioxide  (chloroplast)
   Genes: ATYo_0_1G22040
   Note: Imported from aragem model, gpr from Uniprot

30. Isocitrate:NADP+ oxidoreductase (decarboxylating) (reversible), EC 1.1.1.42
   NADPH + alpha-Ketoglutarate, 2-Oxoglutarate + CO2, carbon dioxide => NADP+ + Isocitrate  (chloroplast)

31. Isocitrate:NADP+ oxidoreductase (decarboxylating), EC 1.1.1.42
   NADP+ + Isocitrate => NADPH + alpha-Ketoglutarate, 2-Oxoglutarate + CO2, carbon dioxide  (chloroplast)

32. L-Aspartate:2-oxoglutarate aminotransferase, EC 2.6.1.1
   alpha-Ketoglutarate, 2-Oxoglutarate + Aspartate => Glutamate + Oxaloacetate  (chloroplast)
   Genes: ATYo_0_2G21800

33. L-Aspartate:2-oxoglutarate aminotransferase (reversible), EC 2.6.1.1
   Glutamate + Oxaloacetate => alpha-Ketoglutarate, 2-Oxoglutarate + Aspartate  (chloroplast)
   Genes: ATYo_0_2G21800

34. L-Aspartate:2-oxoglutarate aminotransferase, EC 2.6.1.1
   alpha-Ketoglutarate, 2-Oxoglutarate + Aspartate => Glutamate + Oxaloacetate  (chloroplast)
   Genes: ATYo_0_4G39360

35. L-Aspartate:2-oxoglutarate aminotransferase (reversible), EC 2.6.1.1
   Glutamate + Oxaloacetate => alpha-Ketoglutarate, 2-Oxoglutarate + Aspartate  (chloroplast)
   Genes: ATYo_0_4G39360

36. L-Phenylalanine:2-oxoglutarate aminotransferase, EC 2.6.1.1, 2.6.1.9
   alpha-Ketoglutarate, 2-Oxoglutarate + Phenylalanine => Glutamate + Phenylpyruvate  (chloroplast)
   Genes: ATYo_0_2G21800

37. L-Phenylalanine:2-oxoglutarate aminotransferase (reversible), EC 2.6.1.1, 2.6.1.9
   Glutamate + Phenylpyruvate => alpha-Ketoglutarate, 2-Oxoglutarate + Phenylalanine  (chloroplast)
   Genes: ATYo_0_2G21800

38. L-Phenylalanine:2-oxoglutarate aminotransferase, EC 2.6.1.1, 2.6.1.9
   alpha-Ketoglutarate, 2-Oxoglutarate + Phenylalanine => Glutamate + Phenylpyruvate  (chloroplast)
   Genes: ATYo_0_4G39360

39. L-Phenylalanine:2-oxoglutarate aminotransferase (reversible), EC 2.6.1.1, 2.6.1.9
   Glutamate + Phenylpyruvate => alpha-Ketoglutarate, 2-Oxoglutarate + Phenylalanine  (chloroplast)
   Genes: ATYo_0_4G39360

40. L-Leucine:2-oxoglutarate aminotransferase, EC 2.6.1.42
   alpha-Ketoglutarate, 2-Oxoglutarate + L-Leucine => Glutamate + 4-Methyl-2-oxopentanoate  (chloroplast)
   Genes: ATYo_0_3G44970

41. L-Leucine:2-oxoglutarate aminotransferase (reversible), EC 2.6.1.42
   Glutamate + 4-Methyl-2-oxopentanoate => alpha-Ketoglutarate, 2-Oxoglutarate + L-Leucine  (chloroplast)
   Genes: ATYo_0_3G44970

42. L-Valine:2-oxoglutarate aminotransferase, EC 2.6.1.42
   alpha-Ketoglutarate, 2-Oxoglutarate + L-Valine => Glutamate + 3-Methyl-2-oxobutanoate  (chloroplast)
   Genes: ATYo_0_3G44970

43. L-Valine:2-oxoglutarate aminotransferase (reversible), EC 2.6.1.42
   Glutamate + 3-Methyl-2-oxobutanoate => alpha-Ketoglutarate, 2-Oxoglutarate + L-Valine  (chloroplast)
   Genes: ATYo_0_3G44970

44. L-Isoleucine:2-oxoglutarate aminotransferase, EC 2.6.1.42
   alpha-Ketoglutarate, 2-Oxoglutarate + H+, proton + L-Isoleucine => Glutamate + (S)-3-Methyl-2-oxopentanoic acid  (chloroplast)
   Genes: ATYo_0_3G44970

45. L-Isoleucine:2-oxoglutarate aminotransferase (reversible), EC 2.6.1.42
   Glutamate + (S)-3-Methyl-2-oxopentanoic acid => alpha-Ketoglutarate, 2-Oxoglutarate + H+, proton + L-Isoleucine  (chloroplast)
   Genes: ATYo_0_3G44970

46. N2-Acetyl-L-ornithine:2-oxoglutarate aminotransferase, EC 2.6.1.11
   alpha-Ketoglutarate, 2-Oxoglutarate + H+, proton + N-Acetylornithine => Glutamate + N-Acetyl-L-glutamate 5-semialdehyde  (chloroplast)
   Genes: ATYo_0_1G72720

47. N2-Acetyl-L-ornithine:L-glutamate N-acetyltransferase, EC 2.3.1.35
   Glutamate + H+, proton + N-Acetylornithine => L-Ornithine + N-Acetyl-L-glutamate  (chloroplast)
   Genes: ATYo_0_2G35960

48. ATP:N-acetyl-L-glutamate 5-phosphotransferase, EC 2.7.2.8
   Adenosine 5-triphosphate + H+, proton + N-Acetyl-L-glutamate => Adenosine 5-diphosphate + N-Acetyl-L-glutamate 5-phosphate  (chloroplast)
   Genes: ATYo_0_3G52460

49. ATP:N-acetyl-L-glutamate 5-phosphotransferase (reversible), EC 2.7.2.8
   Adenosine 5-diphosphate + N-Acetyl-L-glutamate 5-phosphate => Adenosine 5-triphosphate + H+, proton + N-Acetyl-L-glutamate  (chloroplast)
   Genes: ATYo_0_3G52460

50. ATP:L-aspartate 4-phosphotransferase, EC 2.7.2.4
   Adenosine 5-triphosphate + Aspartate => Adenosine 5-diphosphate + Aspartyl-4-phosphate  (chloroplast)
   Genes: ATYo_0_3G11090

51. L-Aspartate-4-semialdehyde:NADP+ oxidoreductase (phosphorylating) (reversible), EC 1.2.1.11
   NADPH + H+, proton + Aspartyl-4-phosphate => NADP+ + Orthophosphate + Aspartate 4-semialdehyde  (chloroplast)

52. L-Aspartate-4-semialdehyde:NADP+ oxidoreductase (phosphorylating), EC 1.2.1.11
   NADP+ + Orthophosphate + Aspartate 4-semialdehyde => NADPH + H+, proton + Aspartyl-4-phosphate  (chloroplast)

53. 2-oxoadipate dehydrogenase complex
   3 H+, proton + 2-Oxoadipate + CoA + NAD+ => NADH + Glutaryl-CoA + CO2, carbon dioxide  (chloroplast)
   Genes: ATYo_0_1G25310
   Note: Imported from aragem model, gpr from Uniprot

54. 2-oxoadipate dehydrogenase complex
   3 H+, proton + 2-Oxoadipate + CoA + NAD+ => NADH + Glutaryl-CoA + CO2, carbon dioxide  (chloroplast)
   Genes: ATYo_0_1G42180
   Note: Imported from aragem model, gpr from Uniprot

55. 2-oxoadipate dehydrogenase complex
   3 H+, proton + 2-Oxoadipate + CoA + NAD+ => NADH + Glutaryl-CoA + CO2, carbon dioxide  (chloroplast)
   Genes: ATYo_0_1G52750
   Note: Imported from aragem model, gpr from Uniprot

56. 2-oxoadipate dehydrogenase complex
   3 H+, proton + 2-Oxoadipate + CoA + NAD+ => NADH + Glutaryl-CoA + CO2, carbon dioxide  (chloroplast)
   Genes: ATYo_0_1G71650
   Note: Imported from aragem model, gpr from Uniprot

57. 2-oxoadipate dehydrogenase complex
   3 H+, proton + 2-Oxoadipate + CoA + NAD+ => NADH + Glutaryl-CoA + CO2, carbon dioxide  (chloroplast)
   Genes: ATYo_0_3G20850
   Note: Imported from aragem model, gpr from Uniprot

58. 2-oxoadipate dehydrogenase complex
   3 H+, proton + 2-Oxoadipate + CoA + NAD+ => NADH + Glutaryl-CoA + CO2, carbon dioxide  (chloroplast)
   Genes: ATYo_0_3G35610
   Note: Imported from aragem model, gpr from Uniprot

59. 2-oxoadipate dehydrogenase complex
   3 H+, proton + 2-Oxoadipate + CoA + NAD+ => NADH + Glutaryl-CoA + CO2, carbon dioxide  (chloroplast)
   Genes: ATYo_0_3G51630
   Note: Imported from aragem model, gpr from Uniprot

60. N-acetyl-L-glutamate-5-semialdehyde:NADP+ 5-oxidoreductase (phosphrylating), EC 1.2.1.38
   NADP+ + Orthophosphate + H+, proton + N-Acetyl-L-glutamate 5-semialdehyde => NADPH + N-Acetyl-L-glutamate 5-phosphate  (chloroplast)
   Genes: ATYo_0_2G19620

61. N-acetyl-L-glutamate-5-semialdehyde:NADP+ 5-oxidoreductase (phosphrylating) (reversible), EC 1.2.1.38
   NADPH + N-Acetyl-L-glutamate 5-phosphate => NADP+ + Orthophosphate + H+, proton + N-Acetyl-L-glutamate 5-semialdehyde  (chloroplast)
   Genes: ATYo_0_2G19620

62. 2-Isopropylmalate hydro-lyase, EC 4.2.1.33
   2 H+, proton + alpha-Isopropylmalate => H2O, water + 2-Isopropylmaleate  (chloroplast)
   Genes: ATYo_0_2G41560 and ATYo_0_4G20510

63. N2-acetyl-L-ornithine amidohydrolase
   H2O, water + N-Acetylornithine => Acetate + L-Ornithine + H+, proton  (chloroplast)
   Note: Evidence and GPR from Uniprot or BRENDA

64. 3-Isopropylmalate hydro-lyase, EC 4.2.1.33
   2 H+, proton + (2R,3S)-3-Isopropylmalate => H2O, water + 2-Isopropylmaleate  (chloroplast)
   Genes: ATYo_0_2G41560 and ATYo_0_4G20510

65. acetyl-CoA:3-methyl-2-oxobutanoate C-acetyltransferase (thioester-hydrolysing, carboxymethyl-forming);, EC 2.3.3.13
   H2O, water + [FA0705] CoA 2:0 [Acetyl coenzyme A] + 3-Methyl-2-oxobutanoate => H+, proton + alpha-Isopropylmalate + CoA  (chloroplast)
   Genes: ATYo_0_1G66430

66. (2R,3S)-3-isopropylmalate:NAD+ oxidoreductase, EC 1.1.1.85
   H+, proton + (2R,3S)-3-Isopropylmalate + NAD+ => NADH + (2S)-2-Isopropyl-3-oxosuccinate  (chloroplast)
   Genes: ATYo_0_1G72680

67. 2-Oxo-4-methyl-3-carboxypentanoate decarboxylation, EC 1.1.1.85
   (2S)-2-Isopropyl-3-oxosuccinate => H+, proton + 4-Methyl-2-oxopentanoate + CO2, carbon dioxide  (chloroplast)
   Genes: ATYo_0_1G72680

68. (R)-2,3-Dihydroxy-3-methylbutanoate:NADP+ oxidoreductase (isomerizing) (reversible), EC 1.1.1.86
   NADPH + H+, proton + 3-Hydroxy-3-methyl-2-oxobutanoic acid => NADP+ + (R)-2,3-dihydroxy-3-methylbutanoate  (chloroplast)
   Genes: ATYo_0_3G53420

69. (R)-2,3-Dihydroxy-3-methylbutanoate:NADP+ oxidoreductase (isomerizing), EC 1.1.1.86
   NADP+ + (R)-2,3-dihydroxy-3-methylbutanoate => NADPH + H+, proton + 3-Hydroxy-3-methyl-2-oxobutanoic acid  (chloroplast)
   Genes: ATYo_0_3G53420

70. (R)-2,3-Dihydroxy-3-methylpentanoate:NADP+ oxidoreductase (isomerizing) (reversible), EC 1.1.1.86
   NADPH + H+, proton + (R)-3-Hydroxy-3-methyl-2-oxopentanoate => NADP+ + (R)-2,3-Dihydroxy-3-methylpentanoate  (chloroplast)
   Genes: ATYo_0_3G53420

71. (R)-2,3-Dihydroxy-3-methylpentanoate:NADP+ oxidoreductase (isomerizing), EC 1.1.1.86
   NADP+ + (R)-2,3-Dihydroxy-3-methylpentanoate => NADPH + H+, proton + (R)-3-Hydroxy-3-methyl-2-oxopentanoate  (chloroplast)
   Genes: ATYo_0_3G53420

72. pyruvate:2-oxobutanoate acetaldehydetransferase (decarboxylating), EC 2.2.1.6
   Pyruvate + 2 H+, proton + 2-Oxobutanoate => (S)-2-Aceto-2-hydroxybutanoate + CO2, carbon dioxide  (chloroplast)
   Genes: ATYo_0_3G43890

73. (S)-2-Aceto-2-hydroxybutanoate:NADP+ oxidoreductase (isomerizing), EC 1.1.1.86
   (S)-2-Aceto-2-hydroxybutanoate => (R)-3-Hydroxy-3-methyl-2-oxopentanoate  (chloroplast)
   Genes: ATYo_0_3G53420

74. (S)-2-Aceto-2-hydroxybutanoate:NADP+ oxidoreductase (isomerizing) (reversible), EC 1.1.1.86
   (R)-3-Hydroxy-3-methyl-2-oxopentanoate => (S)-2-Aceto-2-hydroxybutanoate  (chloroplast)
   Genes: ATYo_0_3G53420

75. (R)-2,3-Dihydroxy-3-methylpentanoate hydro-lyase, EC 4.2.1.9
   (R)-2,3-Dihydroxy-3-methylpentanoate => H2O, water + (S)-3-Methyl-2-oxopentanoic acid  (chloroplast)
   Genes: ATYo_0_3G33070

76. acetyl-CoA:3-methyl-2-oxobutanoate C-acetyltransferase (thioester-hydrolysing, carboxymethyl-forming);, EC 2.3.3.13
   H2O, water + [FA0705] CoA 2:0 [Acetyl coenzyme A] + 3-Methyl-2-oxobutanoate => H+, proton + alpha-Isopropylmalate + CoA  (chloroplast)
   Genes: ATYo_0_5G29750

77. (2R,3S)-3-isopropylmalate hydro-lyase (2-isopropylmaleate-forming) (reversible), EC 4.2.1.33
   alpha-Isopropylmalate => (2R,3S)-3-Isopropylmalate  (chloroplast)
   Genes: ATYo_0_2G41560 and ATYo_0_4G20510

78. (2R,3S)-3-isopropylmalate:NAD+ oxidoreductase, EC 1.1.1.85
   (2R,3S)-3-Isopropylmalate + NAD+ => NADH + 4-Methyl-2-oxopentanoate + CO2, carbon dioxide  (chloroplast)
   Genes: ATYo_0_1G72680

79. 4-methyl-2-oxopentanoate:NAD+ oxidoreductase (CoA-mehtylpropanoylating)
   4-Methyl-2-oxopentanoate + CoA + NAD+ => NADH + 3-Methylbutanoyl-CoA + CO2, carbon dioxide  (chloroplast)
   Note: Evidence and GPR from Uniprot or BRENDA

80. (2R,3S)-3-isopropylmalate hydro-lyase (2-isopropylmaleate-forming), EC 4.2.1.33
   (2R,3S)-3-Isopropylmalate => alpha-Isopropylmalate  (chloroplast)
   Genes: ATYo_0_2G41560 and ATYo_0_4G20510

81. citrate hydro-lyase (cis-aconitate-forming) (reversible), EC 4.2.1.3
   H2O, water + cis-Aconitate => Citrate  (chloroplast)
   Genes: ATYo_0_2G13530

82. citrate hydroxymutase, EC 4.2.1.3
   Citrate => Isocitrate  (chloroplast)
   Genes: ATYo_0_2G13530

83. citrate hydroxymutase (reversible), EC 4.2.1.3
   Isocitrate => Citrate  (chloroplast)
   Genes: ATYo_0_2G13530

84. citrate hydro-lyase (cis-aconitate-forming), EC 4.2.1.3
   Citrate => H2O, water + cis-Aconitate  (chloroplast)
   Genes: ATYo_0_2G13530

85. isocitrate hydro-lyase (cis-aconitate-forming) (reversible), EC 4.2.1.3
   H2O, water + cis-Aconitate => Isocitrate  (chloroplast)
   Genes: ATYo_0_2G13530

86. isocitrate hydro-lyase (cis-aconitate-forming), EC 4.2.1.3
   Isocitrate => H2O, water + cis-Aconitate  (chloroplast)
   Genes: ATYo_0_2G13530

87. 2-methylmaleate hydratase;
   H2O, water + 2-Methylmaleate => D-erythro-3-Methylmalate  (chloroplast)
   Genes: ATYo_0_4G20510
   Note: Evidence and GPR from Uniprot or BRENDA

88. 2-Isopropylmalate hydro-lyase (reversible), EC 4.2.1.33
   H2O, water + 2-Isopropylmaleate => 2 H+, proton + alpha-Isopropylmalate  (chloroplast)
   Genes: ATYo_0_2G41560 and ATYo_0_4G20510

89. 3-Isopropylmalate hydro-lyase (reversible), EC 4.2.1.33
   H2O, water + 2-Isopropylmaleate => 2 H+, proton + (2R,3S)-3-Isopropylmalate  (chloroplast)
   Genes: ATYo_0_2G41560 and ATYo_0_4G20510

90. (R)-2,3-Dihydroxy-3-methylbutanoate hydro-lyase (reversible), EC 4.2.1.9
   H2O, water + 3-Methyl-2-oxobutanoate => (R)-2,3-dihydroxy-3-methylbutanoate  (chloroplast)
   Genes: ATYo_0_3G33070

91. (R)-2,3-Dihydroxy-3-methylbutanoate hydro-lyase, EC 4.2.1.9
   (R)-2,3-dihydroxy-3-methylbutanoate => H2O, water + 3-Methyl-2-oxobutanoate  (chloroplast)
   Genes: ATYo_0_3G33070

92. N2-Acetyl-L-ornithine:2-oxoglutarate aminotransferase (reversible), EC 2.6.1.11
   Glutamate + N-Acetyl-L-glutamate 5-semialdehyde => alpha-Ketoglutarate, 2-Oxoglutarate + H+, proton + N-Acetylornithine  (chloroplast)
   Genes: ATYo_0_1G72720

93. 2-oxoglutarate:NAD+ 2-oxidoreductase (CoA-succinylating);
   alpha-Ketoglutarate, 2-Oxoglutarate + CoA + NAD+ => NADH + H+, proton + Succinyl-CoA + CO2, carbon dioxide  (chloroplast)
   Genes: ATYo_0_3G26050
   Note: Evidence and GPR from Uniprot or BRENDA

94. 2-oxoglutarate:NAD+ 2-oxidoreductase (CoA-succinylating);
   alpha-Ketoglutarate, 2-Oxoglutarate + CoA + NAD+ => NADH + H+, proton + Succinyl-CoA + CO2, carbon dioxide  (chloroplast)
   Genes: ATYo_0_4G23630
   Note: Evidence and GPR from Uniprot or BRENDA

95. ATP:L-aspartate 4-phosphotransferase, EC 2.7.2.4
   Adenosine 5-triphosphate + Aspartate => Adenosine 5-diphosphate + Aspartyl-4-phosphate  (chloroplast)
   Genes: ATYo_0_4G27170

96. ATP:L-aspartate 4-phosphotransferase, EC 2.7.2.4
   Adenosine 5-triphosphate + Aspartate => Adenosine 5-diphosphate + Aspartyl-4-phosphate  (chloroplast)
   Genes: ATYo_0_5G21060

97. L-methionine:2-oxo-acid aminotransferase
   L-Methionine + 2-Oxo acid => L-Amino acid + 4-Methylthio-2-oxobutanoic acid  (chloroplast)
   Genes: ATYo_0_3G44970
   Note: Evidence and GPR from Uniprot or BRENDA

98. tetrahomomethionine:2-oxo-acid aminotransferase
   L-Amino acid + 2-Oxo-8-methylthiooctanoic acid => 2-Oxo acid + Tetrahomomethionine  (chloroplast)
   Genes: ATYo_0_2G17500
   Note: Imported from aragem model, gpr from Uniprot

99. tetrahomomethionine:2-oxo-acid aminotransferase
   L-Amino acid + 2-Oxo-8-methylthiooctanoic acid => 2-Oxo acid + Tetrahomomethionine  (chloroplast)
   Genes: ATYo_0_2G21800
   Note: Imported from aragem model, gpr from Uniprot

100. tetrahomomethionine:2-oxo-acid aminotransferase
   L-Amino acid + 2-Oxo-8-methylthiooctanoic acid => 2-Oxo acid + Tetrahomomethionine  (chloroplast)
   Genes: ATYo_0_2G27870
   Note: Imported from aragem model, gpr from Uniprot

101. tetrahomomethionine:2-oxo-acid aminotransferase
   L-Amino acid + 2-Oxo-8-methylthiooctanoic acid => 2-Oxo acid + Tetrahomomethionine  (chloroplast)
   Genes: ATYo_0_3G44970
   Note: Imported from aragem model, gpr from Uniprot

102. tetrahomomethionine:2-oxo-acid aminotransferase
   L-Amino acid + 2-Oxo-8-methylthiooctanoic acid => 2-Oxo acid + Tetrahomomethionine  (chloroplast)
   Genes: ATYo_0_4G39360
   Note: Imported from aragem model, gpr from Uniprot

103. tetrahomomethionine:2-oxo-acid aminotransferase
   L-Amino acid + 2-Oxo-8-methylthiooctanoic acid => 2-Oxo acid + Tetrahomomethionine  (chloroplast)
   Genes: ATYo_0_4G43080
   Note: Imported from aragem model, gpr from Uniprot

104. tetrahomomethionine:2-oxo-acid aminotransferase
   L-Amino acid + 2-Oxo-8-methylthiooctanoic acid => 2-Oxo acid + Tetrahomomethionine  (chloroplast)
   Genes: ATYo_0_5G56530
   Note: Imported from aragem model, gpr from Uniprot

Genes: ATYo_0_3G43890, ATYo_0_2G35960, ATYo_0_4G45050, ATYo_0_2G21800, ATYo_0_4G39360, ATYo_0_3G11090, ATYo_0_4G27170, ATYo_0_5G21060, ATYo_0_1G72680, ATYo_0_3G44970, ATYo_0_1G27420, ATYo_0_1G66430, ATYo_0_5G29750, ATYo_0_2G13530, ATYo_0_1G22040, ATYo_0_1G25310, ATYo_0_1G42180, ATYo_0_1G52750, ATYo_0_1G71650, ATYo_0_3G20850, ATYo_0_3G35610, ATYo_0_3G51630, ATYo_0_1G72720, ATYo_0_3G52460, ATYo_0_2G19620, ATYo_0_4G20510, ATYo_0_2G41560, ATYo_0_3G53420, ATYo_0_3G33070, ATYo_0_3G26050, ATYo_0_4G23630, ATYo_0_2G41570, ATYo_0_3G53790, ATYo_0_2G17500, ATYo_0_2G27870, ATYo_0_4G43080, ATYo_0_5G56530

Subsystem: 2-Oxocarboxylic acid metabolism